AGORA2 Corynebacterium variabile Mu292: Arginine and proline metabolism
Organism: Corynebacterium variabile Mu292
20 reactions and 24 genes.

1. cis-4-Hydroxy-D-proline:oxygen oxidoreductase (deaminating), EC 1.4.3.3
   cis-4-Hydroxy-D-proline + O2 => 1-Pyrroline-4-hydroxy-2-carboxylate + Hydrogen peroxide + H+  (cytosol)
   Genes: CVAR292_RS11585

2. 5-deoxyadenosine nuclosidase
   5-Deoxyadenosine + H2O => 5-deoxyribose + Adenine  (cytosol)

3. acetylornithine transaminase, EC 2.6.1.11
   N(2)-acetyl-L-ornithine + 2-Oxoglutarate <=> 2-acetamido-5-oxopentanoate + L-glutamate  (cytosol)
   Genes: CVAR292_RS03405

4. glutamate 5-kinase, EC 2.7.2.11
   ATP + L-glutamate => ADP + L-Glutamate 5-phosphate  (cytosol)
   Genes: CVAR292_RS04965

5. Glutamate-5-semialdehyde dehydrogenase, reversible, EC 1.2.1.41
   L-Glutamate 5-phosphate + H+ + NADPH <=> L-Glutamate 5-semialdehyde + NADP+ + phosphate  (cytosol)
   Genes: CVAR292_RS04970

6. ornithine transacetylase, EC 2.3.1.35
   N(2)-acetyl-L-ornithine + L-glutamate <=> N-acetyl-L-glutamate(2-) + Ornithine  (cytosol)
   Genes: CVAR292_RS03395

7. acetylglutamate kinase, EC 2.7.2.8
   N-acetyl-L-glutamate(2-) + ATP => N-acetyl-L-gamma-glutamyl phosphate(3-) + ADP  (cytosol)
   Genes: CVAR292_RS03400

8. ornithine cyclodeaminase, EC 4.3.1.12
   Ornithine => Ammonium + L-proline  (cytosol)
   Genes: CVAR292_RS12690 or CVAR292_RS12785

9. L-ProlineNADP+ 5-oxidoreductase, EC 1.5.1.2
   NADP+ + L-proline <=> 1-Pyrroline-5-carboxylate + 2 H+ + NADPH  (cytosol)
   Genes: CVAR292_RS12450

10. L-ProlineNAD+ 5-Oxidoreductase, EC 1.5.1.2, 1.5.99.8
   NAD+ + L-proline => 1-Pyrroline-5-carboxylate + 2 H+ + NADH  (cytosol)
   Genes: CVAR292_RS12450

11. Proline Dehydrogenase, EC 1.5.-.-, 1.5.99.8
   FAD + L-proline => 1-Pyrroline-5-carboxylate + FADH2 + H+  (cytosol)
   Genes: CVAR292_RS07705

12. allophanate hydrolase, EC 3.5.1.54
   Allophanate + H2O + 3 H+ => 2 CO2 + 2 Ammonium  (cytosol)
   Genes: CVAR292_RS07850 and unknown gene

13. amidase, EC 3.5.1.4
   4-Guanidinobutanamide + H2O => 4-Guanidinobutanoate + Ammonium  (cytosol)
   Genes: CVAR292_RS10015 or CVAR292_RS10030 or CVAR292_RS10155

14. amidase, EC 3.5.1.4
   H2O + 2-Phenylacetamide => Ammonium + phenylacetate  (cytosol)
   Genes: CVAR292_RS10030 or CVAR292_RS10155 or CVAR292_RS10015

15. amidase, EC 3.5.1.4
   Acetamide + H2O => Acetate + Ammonium  (cytosol)
   Genes: CVAR292_RS10015 or CVAR292_RS10030 or CVAR292_RS10155

16. amidase, EC 3.5.1.4
   Acrylamide + H2O => acrylate + Ammonium  (cytosol)
   Genes: CVAR292_RS10155 or CVAR292_RS10030 or CVAR292_RS10015

17. L-Erythro-4-Hydroxyglutamate:2-Oxoglutarate Aminotransferase, EC 2.6.1.1
   2-Oxoglutarate + erythro-4-hydroxy-L-glutamate(1-) => 4-hydroxy-2-oxoglutarate(2-) + L-glutamate  (cytosol)
   Genes: CVAR292_RS07805 or CVAR292_RS13245 or CVAR292_RS13240

18. methylthioadenosine nucleosidase, EC 3.2.2.16
   5-Methylthioadenosine + H2O => 5-Methylthio-D-ribose + Adenine  (cytosol)
   Genes: CVAR292_RS01100 and CVAR292_RS01100

19. Proline dehydrogenase (trans-4-Hydroxy-L-proline), EC 1.5.99.8
   trans-4-hydroxy-L-proline + FAD <=> L-1-Pyrroline-3-hydroxy-5-carboxylate + FADH2 + H+  (cytosol)
   Genes: CVAR292_RS07705

20. urease, EC 3.5.1.5
   H2O + 2 H+ + Urea => CO2 + 2 Ammonium  (cytosol)
   Genes: (CVAR292_RS01685 and CVAR292_RS01670 and CVAR292_RS01680) or (CVAR292_RS01700 and unknown gene and CVAR292_RS01695 and CVAR292_RS01690)

Genes: CVAR292_RS11585, CVAR292_RS03400, CVAR292_RS03405, CVAR292_RS07850, CVAR292_RS10015, CVAR292_RS10030, CVAR292_RS10155, CVAR292_RS07805, CVAR292_RS13245, CVAR292_RS13240, CVAR292_RS04970, CVAR292_RS04965, CVAR292_RS01100, CVAR292_RS12690, CVAR292_RS12785, CVAR292_RS03395, CVAR292_RS12450, CVAR292_RS07705, CVAR292_RS01685, CVAR292_RS01670, CVAR292_RS01680, CVAR292_RS01700, CVAR292_RS01695, CVAR292_RS01690